Generated by homology with MetaCyc database (JunGeng/Microbiota-D3): L-arginine biosynthesis I (via L-ornithine)
Organism: an organism or community that the file does not name
4 reactions and 6 genes.

- 2 ATP + L-glutamine + hydrogencarbonate + H2O → 2 ADP + carbamoyl phosphate + L-glutamate + 2 H+ + phosphate in the system. carbamoyl phosphate synthase;carbamoyl-phosphate synthetase;carbamoyl phosphate synthetase;glutamine-dependent carbamoyl-phosphate synthase;carbamoyl-phosphate synthase (glutamine-hydrolysing) (EC 6.3.5.5), encoded by WP_004609360.1 or WP_004609957.1 or WP_004609958.1.
- carbamoyl phosphate + L-ornithine ⇌ L-citrulline + H+ + phosphate in the system. L-ornithine carbamoyltransferase;ornithine carbamoyltransferase, catabolic (EC 2.1.3.3), encoded by WP_004609601.1.
- ATP + L-aspartate + L-citrulline → AMP + L-arginino-succinate + diphosphate + H+ in the system. arginosuccinate synthetase;argininosuccinate synthase (EC 6.3.4.5), encoded by WP_004609608.1.
- L-arginino-succinate ⇌ L-arginine + fumarate in the system. argininosuccinate lyase;argininosuccinase (EC 4.3.2.1), encoded by WP_004609607.1.